NfH1_transposed_filled_constrained (YahyaFarooqi/AntiGEM): Pentose phosphate pathway
Organism: Bacillus subtilis subsp. subtilis str. 168
8 reactions and 6 genes.
The model file names no subsystems; reactions are grouped by the subsystem or pathway that their identifiers have in BiGG, VMH, KEGG or MetaCyc, so a group may be only a fragment of its pathway.

reaction | equation | compartment | EC | gene rule | PMID
G6PDH2r: Glucose 6-phosphate dehydrogenase | D-Glucose 6-phosphate + Nicotinamide adenine dinucleotide phosphate -> 6-phospho-D-glucono-1,5-lactone + H+ + Nicotinamide adenine dinucleotide phosphate - reduced | cytosol | 1.1.1.363, 1.1.1.49 | zwf [BSU23850] | -
PGL: 6-phosphogluconolactonase | 6-phospho-D-glucono-1,5-lactone + H2O -> 6-Phospho-D-gluconate + H+ | cytosol | 3.1.1.31 | - | -
GND: Phosphogluconate dehydrogenase | 6-Phospho-D-gluconate + Nicotinamide adenine dinucleotide phosphate -> CO2 + Nicotinamide adenine dinucleotide phosphate - reduced + D-Ribulose 5-phosphate | cytosol | 1.1.1.44, 1.1.1.351 | gndA [BSU23860] | -
RPE: Ribulose 5-phosphate 3-epimerase | D-Ribulose 5-phosphate -> D-Xylulose 5-phosphate | cytosol | 5.1.3.1 | rpe [BSU15790] | -
TKT1: Transketolase | Alpha-D-Ribose 5-phosphate + D-Xylulose 5-phosphate -> Glyceraldehyde 3-phosphate + Sedoheptulose 7-phosphate | cytosol | 2.2.1.1 | tktA [BSU17890] | -
TALA: Transaldolase | Glyceraldehyde 3-phosphate + Sedoheptulose 7-phosphate -> D-Erythrose 4-phosphate + D-Fructose 6-phosphate | cytosol | 2.2.1.2 | tal [BSU37110] | -
TKT2: Transketolase | D-Fructose 6-phosphate + Glyceraldehyde 3-phosphate -> D-Erythrose 4-phosphate + D-Xylulose 5-phosphate | cytosol | 2.2.1.1 | tktA [BSU17890] | -
RPI: Ribose-5-phosphate isomerase | D-Ribulose 5-phosphate -> Alpha-D-Ribose 5-phosphate | cytosol | 5.3.1.6 | rpiB [BSU36920] | -

Genes: zwf, rpe, rpiB, tal, tktA, gndA